# Cardiolipin Biosynthesis CL(14:0/20:4(5Z,8Z,11Z,14Z)/16:1(9Z)/18:1(9Z)) (PW203771)

Organism: Homo sapiens
Category: Metabolic

## Description
Cardiolipin (CL) is an important component of the inner mitochondrial membrane where it constitutes about 20% of the total lipid composition. It is essential for the optimal function of numerous enzymes that are involved in mitochondrial energy metabolism (Wikipedia). Cardiolipin biosynthesis occurs mainly in the mitochondria, but there also exists an alternative synthesis route for CDP-diacylglycerol that takes place in the endoplasmic reticulum. This second route may supplement this pathway. All membrane-localized enzymes are coloured dark green in the image. First, dihydroxyacetone phosphate (or glycerone phosphate) from glycolysis is used by the cytosolic enzyme glycerol-3-phosphate dehydrogenase [NAD(+)] to synthesize sn-glycerol 3-phosphate. Second, the mitochondrial outer membrane enzyme glycerol-3-phosphate acyltransferase esterifies an acyl-group to the sn-1 position of sn-glycerol 3-phosphate to form 1-acyl-sn-glycerol 3-phosphate (lysophosphatidic acid or LPA). Third, the enzyme 1-acyl-sn-glycerol-3-phosphate acyltransferase converts LPA into phosphatidic acid (PA or 1,2-diacyl-sn-glycerol 3-phosphate) by esterifying an acyl-group to the sn-2 position of the glycerol backbone. PA is then transferred to the inner mitochondrial membrane to continue cardiolipin synthesis. Fourth, magnesium-dependent phosphatidate cytidylyltransferase catalyzes the conversion of PA into CDP-diacylglycerol. Fifth, CDP-diacylglycerol--glycerol-3-phosphate 3-phosphatidyltransferase synthesizes phosphatidylglycerophosphate (PGP). Sixth, phosphatidylglycerophosphatase and protein-tyrosine phosphatase dephosphorylates PGP to form phosphatidylglycerol (PG). Last, cardiolipin synthase catalyzes the synthesis of cardiolipin by transferring a phosphatidyl group from a second CDP-diacylglycerol to PG. It requires a divalent metal cation cofactor.

## Reactions among these elements
1. Dihydroxyacetone phosphate + NADH => Glycerol 3-phosphate + NAD; catalysed by Glycerol-3-phosphate dehydrogenase [NAD(+)], cytoplasmic (GPD1)
2. CDP-DG(14:0/20:4(5Z,8Z,11Z,14Z)) + Glycerol 3-phosphate => PGP(14:0/20:4(5Z,8Z,11Z,14Z)) + Cytidine monophosphate; catalysed by CDP-diacylglycerol--glycerol-3-phosphate 3-phosphatidyltransferase, mitochondrial
3. Tetradecanoyl-CoA  + Glycerol 3-phosphate => Coenzyme A + LysoPA(14:0/0:0); catalysed by Glycerol-3-phosphate acyltransferase (GPAM), glycerol-3-phosphate acyltransferase
4. LysoPA(14:0/0:0) + Arachidonyl-CoA => Coenzyme A + PA(14:0/20:4(5Z,8Z,11Z,14Z)); catalysed by 1-Acyl-sn-glycerol-3-phosphate acyltransferase epsilon

## Proteins
Glycerol-3-phosphate dehydrogenase [NAD(+)], cytoplasmic (GPD1, P21695); 1-Acyl-sn-glycerol-3-phosphate acyltransferase epsilon (AGPAT5, Q9NUQ2); Phosphatidate cytidylyltransferase 2 (CDS2, O95674); CDP-diacylglycerol--glycerol-3-phosphate 3-phosphatidyltransferase, mitochondrial (PGS1, Q32NB8); Phosphatidylglycerophosphatase and protein-tyrosine phosphatase 1 (PTPMT1, Q8WUK0); Cardiolipin synthase (CRLS1, Q9UJA2); Glycerol-3-phosphate acyltransferase

## Genes in the diagram
GPAM

## Metabolites
Arachidonyl-CoA; CDP-DG(14:0/20:4(5Z,8Z,11Z,14Z)); CDP-DG(16:1(9Z)/18:1(9Z)); Coenzyme A; Cytidine monophosphate; Cytidine triphosphate; Dihydroxyacetone phosphate; Glycerol 3-phosphate; Hydrogen Ion; LysoPA(14:0/0:0); NAD; NADH; PA(14:0/20:4(5Z,8Z,11Z,14Z)); PG(16:0/16:0); PGP(14:0/20:4(5Z,8Z,11Z,14Z)); Phosphate; Pyrophosphate; Tetradecanoyl-CoA ; Water

## References
PMID 16678169, PMID 21173190, PMID 22409430, PMID 18238778, PMID 16460752